One subsystem of EMBL GEMs Rhodopseudomonas palustris HaA2, a genome-scale metabolic model of Rhodopseudomonas palustris HaA2: 3 reactions and 1 gene.
The model file names no subsystems; reactions are grouped by the subsystem or pathway that their identifiers have in BiGG, VMH, KEGG or MetaCyc, so a group may be only a fragment of its pathway.

- FMN + H+ + Nicotinamide adenine dinucleotide phosphate - reduced → Nicotinamide adenine dinucleotide phosphate + Flavin mononucleotide reduced in the cytosol. FMN reductase  NADPH dependent, no gene assigned.
- H+ + Nicotinamide adenine dinucleotide - reduced + Menaquinone 7 → Nicotinamide adenine dinucleotide + Menaquinol 7 in the cytosol. NADH dehydrogenase  Menaquinone 7  no proton, encoded by WP_011440224.1.
- 2 H+ [cytosol] + Nitrate [cytosol] + Menaquinol 7 [cytosol] → H2O [cytosol] + Nitrite [cytosol] + 2 H+ [extracellular space] + Menaquinone 7 [cytosol]. Nitrate reductase, no gene assigned.

Subsystem: Membrane bioenergetics